MLST in Mycoplasmoides genitalium
Subsystem of Mycoplasma_genitalium_G-37_SEED_model (yw595/SEED), a genome-scale metabolic model of Mycoplasmoides genitalium. It holds 4 reactions and 3 genes.
The model file names no subsystems; reactions are grouped by the subsystem or pathway that their identifiers have in BiGG, VMH, KEGG or MetaCyc, so a group may be only a fragment of its pathway.

1. D-Glyceraldehyde-3-phosphate ketol-isomerase (rxn00747), EC 5.3.1.1
   Glyceraldehyde3-phosphate <-> Glycerone-phosphate  (cytosol)
   Genes: peg.445

2. ATP:(d)GMP phosphotransferase (rxn00239), EC 2.7.4.8
   ATP + GMP <-> ADP + GDP  (cytosol)
   Genes: peg.109

3. Acetyl-CoA:orthophosphate acetyltransferase (rxn00173), EC 2.3.1.8
   Phosphate + Acetyl-CoA + H+ <-> CoA + Acetylphosphate  (cytosol)
   Genes: peg.308

4. ATP:(d)GMP phosphotransferase (rxn01509), EC 2.7.4.8
   ATP + dGMP <-> ADP + dGDP  (cytosol)
   Genes: peg.109

Genes: peg.445, peg.109, peg.308